AGORA2 Streptococcus mutans TCI 294: Heme synthesis
Organism: Streptococcus mutans TCI 294
7 reactions and 2 genes.

reaction | equation | compartment | EC | gene rule | PMID
FCLTc: Ferrochelatase, Cytosol | Fe2+ + Protoporphyrin → 2 H+ + Protoheme | cytosol | - | KCE_RS0109195 | -
G1SAT: glutamate-1-semialdehyde aminotransferase | L-Glutamate 1-semialdehyde ⇌ 5-Amino-4-oxopentanoate | cytosol | 5.4.3.8 | - | -
PPBNGS: Porphobilinogen Synthase | 2 5-Amino-4-oxopentanoate → 2 H2O + H+ + Porphobilinogen | cytosol | 4.2.1.24 | - | -
HMBS: Hydroxymethylbilane Synthase | H2O + 4 Porphobilinogen → Hydroxymethylbilane + 4 Ammonium | cytosol | 2.5.1.61, 4.3.1.8 | - | -
UPP3S: Uroporphyrinogen-Iii Synthase | Hydroxymethylbilane → H2O + Uroporphyrinogen III | cytosol | 4.2.1.75 | - | -
UPPDC1: Uroporphyrinogen Decarboxylase (Uroporphyrinogen Iii) | 4 H+ + Uroporphyrinogen III → 4 CO2 + Coproporphyrinogen III | cytosol | 4.1.1.37 | - | -
CPPPGO: Coproporphyrinogen Oxidase (O2 Required) | Coproporphyrinogen III + 2 H+ + O2 → 2 CO2 + 2 H2O + Protoporphyrinogen IX | cytosol | 1.3.3.3 | KCE_RS0106300 | -

Genes: KCE_RS0106300, KCE_RS0109195